AGORA2 Streptococcus pyogenes ATCC 10782: Alanine and aspartate metabolism
Organism: Streptococcus pyogenes ATCC 10782
5 reactions and 4 genes.

1. Alanine Racemase (ALAR), EC 5.1.1.1
   L-alanine <=> D-alanine  (cytosol)
   Genes: HMPREF0841_RS07300

2. D-alanine--D-alanine ligase (EC 6.3.2.4) (ALAALA)
   2 D-alanine + ATP => ADP + D-Alanyl-D-alanine + H+ + phosphate  (cytosol)

3. asparagine synthetase (ASNS2), EC 6.3.1.1
   L-aspartate + ATP + Ammonium => AMP + L-asparagine + H+ + Diphosphate  (cytosol)
   Genes: HMPREF0841_RS06110

4. L-Asparagine Amidohydrolase / Cyanoamino Acid Metabolism / Nitrogen Metabolism Ec:3.5.1.1 Ec:3.5.1.38 (r0127)
   L-asparagine + H2O => L-aspartate + Ammonium  (cytosol)
   Genes: HMPREF0841_RS07225

5. Aspartate Transaminase (ASPTA), EC 2.6.1.1
   2-Oxoglutarate + L-aspartate <=> L-glutamate + Oxaloacetate  (cytosol)
   Genes: HMPREF0841_RS03005